Model Exported from COBRA Toolbox (duartetorreserick/Genome-scale_metabolic_reconstruction): Glycine, serine and threonine metabolism
Organism: an organism or community that the file does not name
6 reactions and 7 genes.
The model file names no subsystems; reactions are grouped by the subsystem or pathway that their identifiers have in BiGG, VMH, KEGG or MetaCyc, so a group may be only a fragment of its pathway.

1. 3-PHOSPHOGLYCERATE-PHOSPHATASE-RXN, EC 3.1.3.38
   H2O + 3-phospho-D-glycerate => phosphate + (R)-glycerate  (cytosol)

2. 5.1.1.18-RXN
   L-serine => D-serine  (cytosol)
   Genes: G_PHVUL.002G288200

3. D-serine ammonia-lyase, EC 4.3.1.18
   D-serine => pyruvate + ammonium  (cytosol)
   Genes: G_PHVUL.002G288200

4. 1.4.3.19-RXN
   H2O + oxygen + glycine => ammonium + glyoxylate + hydrogen peroxide  (cytosol)
   Genes: G_PHVUL.L001686

5. L-Serine hydro-lyase (adding indoleglycerol-phosphate), EC 4.2.1.20
   L-serine + (1S,2R)-1-C-(indol-3-yl)glycerol 3-phosphate <=> H2O + D-glyceraldehyde 3-phosphate + L-tryptophan  (cytosol)
   Genes: G_PHVUL.002G048100 or G_PHVUL.006G037600 or G_PHVUL.006G040500 or G_PHVUL.001G156200 or G_PHVUL.004G048300

6. 4.3.1.17-RXN
   L-serine => pyruvate + ammonium  (cytosol)
   Genes: G_PHVUL.002G288200